One subsystem of AGORA2 Klebsiella oxytoca 10 5245, a genome-scale metabolic model of Klebsiella oxytoca 10 5245, version 2.01: 16 reactions and 14 genes.
Reactions are grouped by the subsystem they have in other AGORA2 strains.

- ATP + 5-Phospho-alpha-D-ribose 1-diphosphate => Diphosphate + 1-(5-Phosphoribosyl)-ATP in the cytoplasm. ATP phosphoribosyltransferase (EC 2.4.2.17), encoded by 883120.3.2933_1.peg.
- Water + 1-(5-Phosphoribosyl)-ATP => proton + Diphosphate + 1-(5-Phosphoribosyl)-AMP in the cytoplasm. phosphoribosyl-ATP pyrophosphatase (EC 3.6.1.31), encoded by 883120.3.2940_5_4.peg.
- Water + 1-(5-Phosphoribosyl)-AMP => 1-(5-Phosphoribosyl)-5-[(5-phosphoribosylamino)methylideneamino]imidazole-4-carboxamide in the cytoplasm. phosphoribosyl-AMP cyclohydrolase (EC 3.5.4.19), encoded by 883120.3.2940_5_4.peg.
- 1-(5-Phosphoribosyl)-5-[(5-phosphoribosylamino)methylideneamino]imidazole-4-carboxamide <=> 5-[(5-phospho-1-deoxyribulos-1-ylamino)methylideneamino]-1-(5-phosphoribosyl)imidazole-4-carboxamide in the cytoplasm. 1-(5-phosphoribosyl)-5-[(5-phosphoribosylamino)methylideneamino)imidazole-4-carboxamide isomerase (EC 5.3.1.16), encoded by 883120.3.2938_6.peg.
- L-glutamine + 5-[(5-phospho-1-deoxyribulos-1-ylamino)methylideneamino]-1-(5-phosphoribosyl)imidazole-4-carboxamide => 5-Amino-1-(5-Phospho-D-ribosyl)imidazole-4-carboxamide + D-erythro-1-(Imidazol-4-yl)glycerol 3-phosphate + L-glutamate + proton in the cytoplasm. Imidazole-glycerol-3-phosphate synthase (EC 2.4.2.-), encoded by 883120.3.2937_7.peg.
- D-erythro-1-(Imidazol-4-yl)glycerol 3-phosphate => Water + 3-(Imidazol-4-yl)-2-oxopropyl phosphate in the cytoplasm. imidazoleglycerol-phosphate dehydratase (EC 4.2.1.19), encoded by 883120.3.2936_11_8.peg.
- 2-Oxoglutarate + L-Histidinol phosphate <=> L-glutamate + 3-(Imidazol-4-yl)-2-oxopropyl phosphate in the cytoplasm. Histidinol-phosphate aminotransferase (EC 2.6.1.9), encoded by 883120.3.2935_9.peg.
- Water + L-Histidinol phosphate => L-Histidinol + hydrogenphosphate in the cytoplasm. histidinol-phosphatase (EC 3.1.3.15), encoded by 883120.3.2936_11_8.peg.
- Water + L-Histidinol + 2 Nicotinamide adenine dinucleotide => 3 proton + L-histidine + 2 Nicotinamide adenine dinucleotide - reduced in the cytoplasm. histidinol dehydrogenase (EC 1.1.1.23), encoded by 883120.3.2934_15.peg.
- L-histidine => Ammonium + Urocanate in the cytoplasm. Histidase (EC 4.3.1.3), encoded by HMPREF9689_RS22600.
- Water + Urocanate => 4-Imidazolone-5-propanoate in the cytoplasm. Urocanase (EC 4.2.1.49), encoded by HMPREF9689_RS22605.
- 4-Imidazolone-5-propanoate + Water => N-Formimidoyl-L-glutamate + proton in the cytoplasm. Imidazolonepropionase (EC 3.5.2.7), encoded by HMPREF9689_RS22620.
- N-Formimidoyl-L-glutamate + Water + proton => Formamide + L-glutamate in the cytoplasm. formimidoylglutamase (EC 3.5.3.8), encoded by HMPREF9689_RS22615.
- L-Histidinol + Nicotinamide adenine dinucleotide <=> proton + L-Histidinal + Nicotinamide adenine dinucleotide - reduced in the cytoplasm. L-histidinol:NAD+ oxidoreductase, encoded by HMPREF9689_RS13830.
- Water + L-Histidinal + Nicotinamide adenine dinucleotide => 2 proton + L-histidine + Nicotinamide adenine dinucleotide - reduced in the cytoplasm. L-histidinal:NAD+ oxidoreductase, encoded by HMPREF9689_RS13830.
- Water + imidazole-4-acetaldehyde + Nicotinamide adenine dinucleotide => 2 proton + imidazol-4-ylacetate + Nicotinamide adenine dinucleotide - reduced in the cytoplasm. Imidazole Acetaldeyde Dehydrogenase (EC 1.2.1.3), encoded by HMPREF9689_RS08575 or HMPREF9689_RS10740.

Genes: 883120.3.2933_1.peg, HMPREF9689_RS22615, HMPREF9689_RS22600, 883120.3.2934_15.peg, HMPREF9689_RS13830, 883120.3.2936_11_8.peg, 883120.3.2935_9.peg, 883120.3.2937_7.peg, HMPREF9689_RS08575, HMPREF9689_RS10740, HMPREF9689_RS22620, 883120.3.2940_5_4.peg, 883120.3.2938_6.peg, HMPREF9689_RS22605

Subsystem: Histidine metabolism